Reactions with no subsystem in Streptococcus pneumoniae (strain 670-6B) (part 4 of 4)
Subsystem of Path2Models BMID000000140300, a genome-scale metabolic model of Streptococcus pneumoniae (strain 670-6B). It holds 542 reactions and 378 genes.

reaction | equation | compartment | EC | gene rule | PMID
MNXR37145_i | alpha-maltotetraose + alpha-D-glucose 1-phosphate(2-) <=> glycogen + phosphate | intracellular | 2.4.1.1 | MetaCyc_GHX7_2289_MONOMER | -
MNXR37629_i | a long-linear glucan + phosphate <=> a long-linear glucan + alpha-D-glucose 1-phosphate(2-) | intracellular | 2.4.1.1 | MetaCyc_GHX7_2289_MONOMER | -
MNXR22479_i | a large-branched glucan + H2O <=> a long-linear glucan | intracellular | 3.2.1.41 | MetaCyc_GHX7_344_MONOMER or MetaCyc_GHX7_1216_MONOMER | -
MNXR22483_i | a long-linear glucan + alpha-D-glucose <=> a short glucan | intracellular | 2.4.1.25 | MetaCyc_GHX7_2290_MONOMER | -
MNXR22480_i | H2O + a long-linear glucan <=> a short glucan | intracellular | 3.2.1.1 | MetaCyc_GHX7_911_MONOMER | -
MNXR37560_i | a linear malto-oligosaccharide + phosphate <=> a linear malto-oligosaccharide + alpha-D-glucose 1-phosphate(2-) | intracellular | 2.4.1.1 | MetaCyc_GHX7_2289_MONOMER | -
MNXR37839_i | alpha-D-glucose 1-phosphate(2-) <=> a debranched limit dextrin + phosphate | intracellular | 2.4.1.1 | MetaCyc_GHX7_2289_MONOMER | -
MNXR63884_i | H2O + limit dextrin <=> alpha-maltotetraose + a debranched limit dextrin | intracellular | 3.2.1.33 | MetaCyc_GHX7_344_MONOMER | -
MNXR19762_i | beta-D-glucose + a debranched limit dextrin <=> a limit dextrin with short branches + H2O | intracellular | 3.2.1.33 | - | -
MNXR63669_i | limit dextrin <=> a limit dextrin with short branches | intracellular | 2.4.1.25 | MetaCyc_GHX7_2290_MONOMER | -
MNXR39737_i | alpha-maltotriose + alpha-D-glucose 1-phosphate(2-) <=> alpha-maltotetraose + phosphate | intracellular | 2.4.1.1 | MetaCyc_GHX7_2289_MONOMER | -
MNXR63885_i | phosphate + alpha-D-glucose <=> alpha-D-glucose 1-phosphate(2-) + alpha-D-glucose | intracellular | 2.4.1.1 | MetaCyc_GHX7_2289_MONOMER | -
MNXR63373_i | alpha-D-glucose <=> starch | intracellular | 2.4.1.18 | MetaCyc_GHX7_1213_MONOMER | -
MNXR22478_i | starch + H2O <=> a large-branched glucan | intracellular | 3.2.1.1 | MetaCyc_GHX7_911_MONOMER | -
MNXR61972_i | ADP + alpha-D-glucose <=> ADP-D-glucose + alpha-D-glucose | intracellular | 2.4.1.21 | MetaCyc_GHX7_1210_MONOMER | -
MNXR61869_i | H2O + alpha-D-glucose <=> alpha-maltopentaose + alpha-D-glucose | intracellular | 3.2.1.1 | MetaCyc_GHX7_911_MONOMER | -
MNXR61734_i | H2O + alpha-D-glucose <=> alpha-maltohexaose + alpha-D-glucose | intracellular | 3.2.1.1, 3.2.1.98 | MetaCyc_GHX7_911_MONOMER | -
MNXR39720_i | H2O + alpha-maltotriose <=> beta-maltose + alpha-D-glucose | intracellular | 3.2.1.20 | MetaCyc_GHX7_1272_MONOMER | -
MNXR37313_i | beta-D-glucose 1-phosphate(2-) <=> alpha-D-glucose 1-phosphate(2-) | intracellular | - | - | -
MNXR59098_i | H2O + pullulans <=> alpha-maltotriose | intracellular | 3.2.1.135, 3.2.1.41, 3.2.1.54 | MetaCyc_GHX7_344_MONOMER or MetaCyc_GHX7_1216_MONOMER | -
MNXR62592_i | alpha-maltotriose + glucan <=> D-glucopyranose + glucan | intracellular | 2.4.1.25 | MetaCyc_GHX7_2290_MONOMER | -
MNXR61839_i | H2O + 6-phosphonato-beta-D-glucosyl-(1->4)-D-glucose(2-) <=> beta-D-glucose + beta-D-glucose 6-phosphate(2-) | intracellular | 3.2.1.86 | MetaCyc_GHX7_340_MONOMER or MetaCyc_GHX7_374_MONOMER or MetaCyc_GHX7_783_MONOMER | -
MNXR63103_i | H2O + linustatin <=> beta-D-glucose + linamarin | intracellular | 3.2.1.21 | MetaCyc_GHX7_2131_MONOMER or MetaCyc_GHX7_642_MONOMER | -
MNXR63102_i | H2O + (R)-4-hydroxymandelonitrile beta-D-glucoside <=> beta-D-glucose + hydrogen cyanide + 4-hydroxybenzaldehyde | intracellular | 3.2.1.21 | MetaCyc_GHX7_2131_MONOMER or MetaCyc_GHX7_642_MONOMER | -
MNXR10073_i: cellobiose glucohydrolase | 2 beta-D-glucose <=> beta-cellobiose + H2O | intracellular | 3.2.1.108, 3.2.1.21, 3.2.1.74 | MetaCyc_GHX7_2131_MONOMER or MetaCyc_GHX7_642_MONOMER | -
MNXR49061_i | beta-D-glucose + a non glucosylated glucose acceptor <=> beta-D-glucoside + H2O | intracellular | 3.2.1.21 | MetaCyc_GHX7_2131_MONOMER or MetaCyc_GHX7_642_MONOMER | -
MNXR23025_i | H2O + cis-beta-D-glucosyl-2-hydroxycinnamate <=> beta-D-glucose + cis-2-coumarate | intracellular | 3.2.1.21 | MetaCyc_GHX7_2131_MONOMER or MetaCyc_GHX7_642_MONOMER | -
MNXR63104_i | H2O + neolinustatin <=> beta-D-glucose + lotaustralin | intracellular | 3.2.1.21 | MetaCyc_GHX7_2131_MONOMER or MetaCyc_GHX7_642_MONOMER | -
MNXR19759_i | beta-D-fructofuranose + beta-D-glucose 6-phosphate(2-) <=> sucrose 6(F)-phosphate(2-) + H2O | intracellular | 3.2.1.26 | MetaCyc_GHX7_1866_MONOMER or MetaCyc_GHX7_1810_MONOMER | -
MNXR63976_i | H2O + methyl β-D-glucoside 6-phosphate <=> methanol + beta-D-glucose 6-phosphate(2-) | intracellular | 3.2.1.86 | MetaCyc_GHX7_340_MONOMER or MetaCyc_GHX7_374_MONOMER or MetaCyc_GHX7_783_MONOMER | -
MNXR22117_i | H2O + XLXG xyloglucan oligosaccharide <=> beta-D-galactose + XXXG xyloglucan oligosaccharide | intracellular | 3.2.1.23 | MetaCyc_GHX7_143_MONOMER or MetaCyc_GHX7_704_MONOMER | -
MNXR22118_i | 2 H2O + XLLG xyloglucan oligosaccharide <=> 2 beta-D-galactose + XXXG xyloglucan oligosaccharide | intracellular | 3.2.1.23 | MetaCyc_GHX7_143_MONOMER or MetaCyc_GHX7_704_MONOMER | -
MNXR22116_i | H2O + XXLG xyloglucan oligosaccharide <=> beta-D-galactose + XXXG xyloglucan oligosaccharide | intracellular | 3.2.1.23 | MetaCyc_GHX7_143_MONOMER or MetaCyc_GHX7_704_MONOMER | -
MNXR61701_i | H2O + a beta-D-galactoside <=> beta-D-galactose + a non galactosylated galactose acceptor | intracellular | 3.2.1.23 | MetaCyc_GHX7_143_MONOMER or MetaCyc_GHX7_704_MONOMER | -
MNXR8754_i | beta-D-galactose <=> alpha-D-galactose | intracellular | 5.1.3.3, 5.1.3.- | MetaCyc_GHX7_149_MONOMER | -
MNXR6513_i | H2O + raffinose <=> sucrose + alpha-D-galactose | intracellular | 3.2.1.-, 3.2.1.22 | MetaCyc_GHX7_1968_MONOMER or MetaCyc_GHX7_2349_MONOMER | -
MNXR62547_i | A + alpha-D-galactose <=> H2O + alpha-D-galactoside | intracellular | 3.2.1.22 | MetaCyc_GHX7_1968_MONOMER or MetaCyc_GHX7_2349_MONOMER | -
MNXR20373_i | H(+) + alpha-D-galactose 1-phosphate(2-) + ADP <=> ATP + alpha-D-galactose | intracellular | 2.7.1.6 | MetaCyc_GHX7_1922_MONOMER | -
MNXR24206_i | an insertion sequence element IS30 <=> an insertion sequence IS30 with integrated transposon | intracellular | 2.7.7.- | MetaCyc_GHX7_45_MONOMER or MetaCyc_GHX7_47_MONOMER or MetaCyc_GHX7_48_MONOMER or MetaCyc_GHX7_166_MONOMER or MetaCyc_GHX7_190_MONOMER or MetaCyc_GHX7_191_MONOMER or MetaCyc_GHX7_218_MONOMER or MetaCyc_GHX7_219_MONOMER or MetaCyc_GHX7_372_MONOMER or MetaCyc_GHX7_385_MONOMER or MetaCyc_GHX7_386_MONOMER or MetaCyc_GHX7_416_MONOMER or MetaCyc_GHX7_417_MONOMER or MetaCyc_GHX7_434_MONOMER or MetaCyc_GHX7_435_MONOMER or MetaCyc_GHX7_436_MONOMER or MetaCyc_GHX7_479_MONOMER or MetaCyc_GHX7_480_MONOMER or MetaCyc_GHX7_504_MONOMER or MetaCyc_GHX7_505_MONOMER or MetaCyc_GHX7_538_MONOMER or MetaCyc_GHX7_547_MONOMER or MetaCyc_GHX7_548_MONOMER or MetaCyc_GHX7_607_MONOMER or MetaCyc_GHX7_647_MONOMER or MetaCyc_GHX7_706_MONOMER or MetaCyc_GHX7_780_MONOMER or MetaCyc_GHX7_782_MONOMER or MetaCyc_GHX7_787_MONOMER or MetaCyc_GHX7_788_MONOMER or MetaCyc_GHX7_807_MONOMER or MetaCyc_GHX7_808_MONOMER or MetaCyc_GHX7_809_MONOMER or MetaCyc_GHX7_852_MONOMER or MetaCyc_GHX7_853_MONOMER or MetaCyc_GHX7_854_MONOMER or MetaCyc_GHX7_855_MONOMER or MetaCyc_GHX7_960_MONOMER or MetaCyc_GHX7_961_MONOMER or MetaCyc_GHX7_962_MONOMER or MetaCyc_GHX7_963_MONOMER or MetaCyc_GHX7_965_MONOMER or MetaCyc_GHX7_966_MONOMER or MetaCyc_GHX7_970_MONOMER or MetaCyc_GHX7_1030_MONOMER or MetaCyc_GHX7_1031_MONOMER or MetaCyc_GHX7_1032_MONOMER or MetaCyc_GHX7_1077_MONOMER or MetaCyc_GHX7_1161_MONOMER or MetaCyc_GHX7_1202_MONOMER or MetaCyc_GHX7_1232_MONOMER or MetaCyc_GHX7_1233_MONOMER or MetaCyc_GHX7_1247_MONOMER or MetaCyc_GHX7_1321_MONOMER or MetaCyc_GHX7_1374_MONOMER or MetaCyc_GHX7_1400_MONOMER or MetaCyc_GHX7_1455_MONOMER or MetaCyc_GHX7_1469_MONOMER or MetaCyc_GHX7_1501_MONOMER or MetaCyc_GHX7_1509_MONOMER or MetaCyc_GHX7_1579_MONOMER or MetaCyc_GHX7_1580_MONOMER or MetaCyc_GHX7_1589_MONOMER or MetaCyc_GHX7_1590_MONOMER or MetaCyc_GHX7_1634_MONOMER or MetaCyc_GHX7_1639_MONOMER or MetaCyc_GHX7_1774_MONOMER or MetaCyc_GHX7_1775_MONOMER or MetaCyc_GHX7_1815_MONOMER or MetaCyc_GHX7_1954_MONOMER or MetaCyc_GHX7_2123_MONOMER or MetaCyc_GHX7_2124_MONOMER or MetaCyc_GHX7_2128_MONOMER or MetaCyc_GHX7_2264_MONOMER or MetaCyc_GHX7_2273_MONOMER or MetaCyc_GHX7_2327_MONOMER | -
MNXR63914_i | alpha-lactose <=> beta-(1->6)-galactobiose | intracellular | 3.2.1.- | MetaCyc_GHX7_143_MONOMER or MetaCyc_GHX7_704_MONOMER | -
RXN-14006 | S-methyl-5-thio-D-ribulose 1-phosphate(2-) <=> 1-methylthio-xylulose 5-phosphate: C6H11O7PS | intracellular | - | - | -
MNXR62631_i | H2O + a dietary all-trans-retinyl ester <=> oleate + all-trans-retinol | intracellular | 3.1.1.3 | MetaCyc_GHX7_672_MONOMER | -
MNXR24139_i | an AP(apurinic or apyrimidinic) site created by glycosylic bond cleavage <=> a damaged DNA (purine or pyrimidine) | intracellular | 3.2.2.23 | MetaCyc_GHX7_1345_MONOMER | -
MNXR10776_i | H(+) + butyrate + 1,2-dibutyrin <=> tributyrin + H2O | intracellular | 3.1.1.13, 3.1.1.2, 3.1.1.3 | - | -
MNXR49336_i | peptidylproline (ω = 180) <=> peptidylproline (ω = 0) | intracellular | 5.2.1.8 | MetaCyc_GHX7_1550_MONOMER or MetaCyc_GHX7_473_MONOMER or MetaCyc_GHX7_1335_MONOMER | -
MNXR61867_i | H(+) + D-allose-6-phosphate + ADP <=> ATP + beta-D-allose | intracellular | 2.7.1.55 | MetaCyc_GHX7_725_MONOMER | -
MNXR21744_i | a 23S rRNA pseudouridine1911/1915/1917 <=> a 23S rRNA uridine1911/1915/1917 | intracellular | 5.4.99.23 | MetaCyc_GHX7_1235_MONOMER or MetaCyc_GHX7_1385_MONOMER or MetaCyc_GHX7_2120_MONOMER | -
MNXR20792_i | (S)-4,5-dihydroxypentane-2,3-dione <=> (2S,4S)-2-methyl-2,4-dihydroxydihydrofuran-3-one | intracellular | - | - | -
MNXR20794_i | H2O + (2S,4S)-2-methyl-2,4-dihydroxydihydrofuran-3-one <=> (2S,4S)-2-methyl-2,3,3,4-tetrahydroxytetrahydrofuran | intracellular | - | - | -
MNXR62621_i | H(+) + Fe(2+) + hydrogen peroxide <=> Fe(3+) + H2O + hydroxyl | intracellular | - | - | -
MNXR62371_i | H(+) + 8-oxo-GTP <=> GTP + hydroxyl | intracellular | - | - | -
MNXR62372_i | H(+) + 8-oxo-dGTP <=> dGTP(3-) + hydroxyl | intracellular | - | - | -
MNXR24366_i | H2O + dGTP(3-) + an oxidized flavodoxin <=> a reduced flavodoxin + GTP | intracellular | - | - | -
MNXR24365_i | H2O + dATP + an oxidized flavodoxin <=> ATP + a reduced flavodoxin | intracellular | - | - | -
MNXR24363_i | H2O + dCTP(3-) + an oxidized flavodoxin <=> a reduced flavodoxin + CTP(3-) | intracellular | - | - | -
MNXR24364_i | H2O + an oxidized flavodoxin + dUTP(3-) <=> UTP (3-) + a reduced flavodoxin | intracellular | - | - | -
MNXR22215_i | 2 Fe(2+) + 2 dioxygen <=> 2 Fe(3+) + 2 superoxide | intracellular | - | - | -
MNXR4893_i: superoxide:superoxide oxidoreductase | 2 H(+) + 2 superoxide <=> hydrogen peroxide + dioxygen | intracellular | 1.15.1.1 | MetaCyc_GHX7_1555_MONOMER | -
MNXR62124_i | (S)-4,5-dihydroxypentane-2,3-dione <=> (2R,4S)-2-methyl-2,4-dihydroxydihydrofuran-3-one | intracellular | - | - | -
MNXR62125_i | H2O + (2R,4S)-2-methyl-2,4-dihydroxydihydrofuran-3-one <=> (2R,4S)-2-methyltetrahydrofuran-2,3,3,4-tetrol | intracellular | - | - | -
MNXR8852_i: 1,2-diacyl-sn-glycerol-3-diphosphate phosphohydrolase | H2O + 1,2-diacyl-sn-glycerol 3-diphosphate <=> H(+) + a 1,2-diacylglycerol-3-phosphate + phosphate | intracellular | 3.1.3.81 | MetaCyc_GHX7_567_MONOMER or MetaCyc_GHX7_2011_MONOMER | -
MNXR19728_i | H2O + pullulans <=> panose | intracellular | 3.2.1.1, 3.2.1.133, 3.2.1.135, 3.2.1.54 | MetaCyc_GHX7_1273_MONOMER or MetaCyc_GHX7_1272_MONOMER | -
MNXR9199_i | a pseudouridine2605 in 23S rRNA <=> a 23S rRNA uridine2605 | intracellular | 5.4.99.22 | MetaCyc_GHX7_1385_MONOMER or MetaCyc_GHX7_1942_MONOMER | -
MNXR19567_i | a phosphorylated pyruvate dehydrogenase + ADP <=> a pyruvate dehydrogenase + ATP | intracellular | 2.7.11.2 | MetaCyc_GHX7_1818_MONOMER | -
MNXR19561_i | H(+) + ADP + a protein-L-tyrosine phosphate <=> ATP + a [protein]-L-tyrosine | intracellular | 2.7.10.1, 2.7.10.2 | MetaCyc_GHX7_1818_MONOMER or MetaCyc_GHX7_422_MONOMER | -
MNXR20666_i | H2O + a protein-L-tyrosine phosphate <=> a [protein]-L-tyrosine + phosphate | intracellular | 3.1.3.48 | MetaCyc_GHX7_2138_MONOMER or MetaCyc_GHX7_420_MONOMER | -
MNXR22956_i | a cis-2-enoyl-CoA + H2O <=> a (3R)-3-hydroxyacyl-CoA | intracellular | 4.2.1.17 | MetaCyc_GHX7_489_MONOMER | -
MNXR22911_i | H2O + a trans-2-enoyl-CoA <=> a (3R)-3-hydroxyacyl-CoA | intracellular | 4.2.1.119 | MetaCyc_GHX7_489_MONOMER | -
MNXR21330_i | H2O + 4-coumaroyl-CoA <=> 3-(4-hydroxyphenyl)-3-hydroxy-propionyl-CoA | intracellular | 4.2.1.17 | MetaCyc_GHX7_489_MONOMER | -
MNXR11794_i: ATP:D-hexose 6-phosphotransferase | H(+) + D-hexose 6-phosphate + ADP <=> D-hexose + ATP | intracellular | 2.7.1.1 | MetaCyc_GHX7_1756_MONOMER | -
MNXR56429_i | H(+) + serine zwitterion + phosphate <=> H(+) + O-phosphonatooxyserine(2-) + H2O | intracellular | 3.1.3.3 | MetaCyc_GHX7_1208_MONOMER or MetaCyc_GHX7_1209_MONOMER | -
MNXR59120_i: Phosphoprotein phosphohydrolase | H2O + a phosphoprotein <=> protein polypeptide chain + phosphate | intracellular | 3.1.3.16 | MetaCyc_GHX7_1819_MONOMER | -
MNXR61974_i | H(+) + 2,4-dinitrophenyl-S-glutathione + Cl(-) <=> 1-chloro-2,4-dinitrobenzene + glutathione | intracellular | 2.5.1.18 | MetaCyc_GHX7_1631_MONOMER | -
MNXR63158_i | glutathione + 4-hydroxynon-2-enal <=> 4-hydroxy-2-nonenal-glutathione conjugate | intracellular | 2.5.1.18 | MetaCyc_GHX7_1631_MONOMER | -
MNXR20437_i | glutathione + RX <=> HX + a glutathione-toxin conjugate | intracellular | 2.5.1.18 | MetaCyc_GHX7_1631_MONOMER | -
MNXR63918_i | H2O + 3-trans,5-cis-tetradecadienoyl-CoA <=> H(+) + CoA + 3-trans,5-cis-tetradecadienoate | intracellular | 3.1.2.- | - | -
MNXR20333_i | H2O + a trans-2-enoyl-CoA <=> a (3S)-3-hydroxyacyl-CoA | intracellular | 4.2.1.17, 4.2.1.74 | MetaCyc_GHX7_489_MONOMER | -
MNXR63919_i | 3-trans,5-cis-tetradecadienoyl-CoA <=> 2-trans,5-cis-tetradecadienoyl-CoA | intracellular | - | - | -
MNXR24269_i | H2O + 2-trans,5-cis-tetradecadienoyl-CoA <=> 3-hydroxy-5-cis-tetradecenoyl-CoA | intracellular | - | MetaCyc_GHX7_489_MONOMER | -
MNXR63637_i | H(+) + an aminated amine donor + vanillin <=> vanillylamine + a deaminated amine donor | intracellular | 2.6.1.- | MetaCyc_GHX7_118_MONOMER or MetaCyc_GHX7_1599_MONOMER | -
MNXR2834_i: GTP 7,8-8,9-dihydrolase | H2O + GTP <=> H(+) + formate + 7,8-dihydroneopterin 3'-triphosphate(4-) | intracellular | 3.5.4.16 | MetaCyc_GHX7_367_MONOMER | -
MNXR2552_i: glycinamide ribonucleotide transformylase | H(+) + N(2)-formyl-N(1)-(5-phospho-D-ribosyl)glycinamide(2-) + ADP + phosphate <=> ATP + formate + N(1)-(5-phospho-D-ribosyl)glycinamide(1-) | intracellular | 2.1.2.- | MetaCyc_GHX7_138_MONOMER | -
MNXR22734_i | ADP + an N10-formyl-tetrahydrofolate + phosphate <=> a tetrahydrofolate-glutamate + ATP + formate | intracellular | 6.3.4.3 | MetaCyc_GHX7_1046_MONOMER | -
MNXR7342_i: Formyl-L-methionyl peptide amidohydrolase | H2O + formyl-L-methionyl peptide <=> H(+) + formate + methionyl peptide | intracellular | 3.5.1.88 | MetaCyc_GHX7_836_MONOMER or MetaCyc_GHX7_1630_MONOMER | -
MNXR37108_i | a tetrahydrofolate-glutamate + ATP + L-glutamate <=> a tetrahydrofolate-glutamate + ADP + phosphate | intracellular | 6.3.2.17 | - | -
MNXR24324_i | AMP + RNase II substrate with no poly-A tail <=> RNase II poly-A substrate mRNA | intracellular | 3.1.13.1 | MetaCyc_GHX7_476_MONOMER | -
MNXR61793_i | H2O + bleomycin <=> a deamido-bleomycin | intracellular | 3.4.22.40 | MetaCyc_GHX7_355_MONOMER | -
MNXR63160_i | H2O + 4-hydroxy-2-nonenal-[Cys-Gly] conjugate <=> glycine + 4-hydroxy-2-nonenal-[L-Cys] conjugate | intracellular | 3.4.11.2 | MetaCyc_GHX7_1521_MONOMER | -
MNXR36124_i | S-alkyl-L-cysteine + glycine <=> a [Cys-Gly]-S-conjugate + H2O | intracellular | 3.4.11.2 | MetaCyc_GHX7_1521_MONOMER | -
MNXR36979_i | N-acyl-D-glucosamine 6-phosphate <=> an N-acyl-D-mannosamine 6-phosphate | intracellular | 5.1.3.9 | MetaCyc_GHX7_942_MONOMER or MetaCyc_GHX7_1765_MONOMER | -
MNXR61733_i | alpha-D-Galp-(1->3)-D-GalpNAc + a [protein]-L-serine <=> a 3-O-β-D-galactosyl-N-acetyl-α-D-galactosaminyl-L-serine-[protein] + H2O | intracellular | 3.2.1.97 | MetaCyc_GHX7_438_MONOMER | -
MNXR55552_i | H(+) + guanosine 3',5'-bis(diphosphate) + AMP <=> ATP + GDP(2-) | intracellular | 2.7.6.5 | MetaCyc_GHX7_1237_MONOMER or MetaCyc_GHX7_1726_MONOMER | -
MNXR63988_i | H2O + dGDP + an oxidized NrdH glutaredoxin-like protein <=> GDP(2-) + a reduced NrdH glutaredoxin-like protein | intracellular | 1.17.4.- | - | -
MNXR63987_i | H2O + dADP + an oxidized NrdH glutaredoxin-like protein <=> ADP + a reduced NrdH glutaredoxin-like protein | intracellular | 1.17.4.- | - | -
MNXR62119_i | CDP + an oxidized NrdH glutaredoxin-like protein <=> H2O + dCDP + a reduced NrdH glutaredoxin-like protein | intracellular | 1.17.4.- | - | -
MNXR63986_i | UDP + a reduced NrdH glutaredoxin-like protein <=> H2O + dUDP + an oxidized NrdH glutaredoxin-like protein | intracellular | 1.17.4.- | - | -
MNXR24216_i | 3-methyladenine + a DNA containing a purinic site <=> a DNA with alkylated adenine + H2O | intracellular | 3.2.2.20 | MetaCyc_GHX7_262_MONOMER | -
MNXR63492_i | myo-inositol + D-galactosylononitol <=> 1D-4-O-methyl-myo-inositol + galactinol | intracellular | 2.4.1.- | MetaCyc_GHX7_423_MONOMER or MetaCyc_GHX7_424_MONOMER | -
MNXR48354_i | a tRNA pseudouridine38-40 <=> a tRNA uridine38-40 | intracellular | 5.4.99.12 | MetaCyc_GHX7_1062_MONOMER or MetaCyc_GHX7_1676_MONOMER | -
MNXR9193_i | a tRNA pseudouridine32 <=> a tRNA uridine32 | intracellular | 5.4.99.28 | MetaCyc_GHX7_1385_MONOMER | -
MNXR9197_i | a 23S rRNA pseudouridine2457 <=> a 23S rRNA uridine2457 | intracellular | 5.4.99.20 | MetaCyc_GHX7_1385_MONOMER | -
MNXR61981_i | hyaluronate <=> 4-deoxy-beta-D-gluc-4-enuronosyl-(1->3)-N-acetyl-D-galactosamine | intracellular | 4.2.2.1 | MetaCyc_GHX7_384_MONOMER | -
MNXR21745_i | a 23S rRNA pseudouridine955/2504/2580 <=> a 23S rRNA uridine955/2504/2580 | intracellular | 5.4.99.24 | MetaCyc_GHX7_1385_MONOMER | -
MNXR9198_i | a 23S rRNA pseudouridine2604 <=> a uridine2604 in 23S rRNA | intracellular | 5.4.99.21 | MetaCyc_GHX7_1385_MONOMER | -
MNXR23438_i | H2O + 7H-purine <=> 2 H(+) + 8-hydroxypurine | intracellular | - | - | -
MNXR23439_i | H2O + 8-hydroxypurine <=> 6,8-dihydroxypurine | intracellular | - | - | -
MNXR23436_i | H2O + hypoxanthine <=> 6,8-dihydroxypurine | intracellular | - | - | -
MNXR63612_i | H2O + 6,8-dihydroxypurine <=> 4 H(+) + urate | intracellular | - | - | -
MNXR62415_i | H2O + an N-acetyl-D-galactosalaminyl-[glycoprotein] <=> Polysaccharide + N-acetyl-beta-D-galactosamine | intracellular | 3.2.1.52 | MetaCyc_GHX7_141_MONOMER | -
MNXR61712_i | an N-acetyl-β-D-hexosaminide + H2O <=> an N-acetyl-β-D-hexosamine + A | intracellular | 3.2.1.52 | MetaCyc_GHX7_141_MONOMER | -
MNXR61732_i | H2O + a glycopeptide-D-mannosyl-N4-(N-acetyl-D-glucosaminyl)2-asparagine <=> a glycopeptide-D-mannosyl-N4-N-acetyl-D-glucosamine + N-acetyl-D-glucosamine-asparagine | intracellular | 3.2.1.96 | MetaCyc_GHX7_573_MONOMER or MetaCyc_GHX7_1350_MONOMER | -
MNXR63873_i | single-stranded DNA <=> a short RNA Segment | intracellular | 2.7.7.- | MetaCyc_GHX7_1262_MONOMER | -
MNXR24138_i | a DNA containing a apyrimidinic site <=> a damaged DNA pyrimidine | intracellular | 4.2.99.18 | MetaCyc_GHX7_993_MONOMER | -
MNXR20028_i | a 3'-terminal unsaturated sugar + a 5'-phosphopolynucleotide <=> a DNA containing abasic site | intracellular | 4.2.99.18 | MetaCyc_GHX7_993_MONOMER | -
MNXR52112_i | succinate(2-) + a menaquinone <=> a menaquinol + fumarate(2-) | intracellular | 1.3.5.4 | - | -
MNXR63934_i | protoporphyrinogen(2-) + 3 a menaquinone <=> 3 a menaquinol + Protoporphyrin | intracellular | 1.3.5.3 | - | -
MNXR62606_i | H2O + Asn-tRNA(Asn) <=> 2 H(+) + L-asparagine zwitterion + tRNA(Asn) | intracellular | 3.1.1.29 | MetaCyc_GHX7_28_MONOMER | -
MNXR61873_i | H2O + N-substituted aminoacyl-tRNA <=> an N-substituted amino acid + polynucleotide | intracellular | 3.1.1.29 | MetaCyc_GHX7_28_MONOMER | -
MNXR63853_i | polynucleotide <=> tRNA containing 5,6-dihydrouridine | intracellular | - | MetaCyc_GHX7_2378_MONOMER | -
MNXR8202_i: fluoroacetaldehyde:L-threonine aldehydetransferase | 4-fluoro-L-threonine zwitterion + acetaldehyde <=> L-threonine zwitterion + fluoroacetaldehyde | intracellular | 2.2.1.8 | - | -
MNXR59385_i: 1,2-Diacyl-sn-glycerol acylhydrolase | H2O + 1,2-diacyl-sn-glycerol <=> H(+) + 2-acylglycerol + fatty acid anion | intracellular | 3.1.1.-, 3.1.1.3 | - | -
MNXR63184_i | 2-acylglycerol <=> a monoacylglycerol | intracellular | - | - | -
MNXR6741_i: Acyl phosphate phosphohydrolase | H(+) + fatty acid anion + phosphate <=> acyl monophosphate + H2O | intracellular | 3.6.1.7 | MetaCyc_GHX7_2068_MONOMER | -
MNXR2316_i | (6R)-5,10-methenyltetrahydrofolate + ADP + phosphate <=> (6S)-5-formyltetrahydrofolate(2-) + ATP | intracellular | 6.3.3.2 | MetaCyc_GHX7_2278_MONOMER | -
MNXR24228_i | GlcNAc-1,6-anhMurNAc-L-Ala-γ-D-Glu-DAP-D-Ala + H2O <=> N-acetyl-β-D-glucosamine(anhydrous)-N-acetylmuramate + L-alanyl-gamma-D-glutamyl-meso-diaminopimelate-D-alanine | intracellular | 3.5.1.28 | MetaCyc_GHX7_103_MONOMER or MetaCyc_GHX7_2039_MONOMER or MetaCyc_GHX7_2163_MONOMER | -
MNXR63890_i | N-acetyl-beta-D-glucosamine + 1,6-anhydro-N-acetyl-beta-muramate <=> N-acetyl-β-D-glucosamine(anhydrous)-N-acetylmuramate + H2O | intracellular | 3.2.1.52 | MetaCyc_GHX7_141_MONOMER | -
MNXR61653_i | H2O + a tRNA precursor <=> mature tRNA + a single-stranded oligoribonucleotide | intracellular | 3.1.26.11 | MetaCyc_GHX7_731_MONOMER | -
MNXR20037_i | a cis-Δ3-decenoyl-[acp] <=> a trans-Δ2-decenoyl-[acp] | intracellular | 5.3.3.14 | - | -
MNXR20822_i | a (R)-3-hydroxycerotoyl-[acp] <=> a trans-hexacos-2-enoyl-[acp] + H2O | intracellular | 2.3.1.- | - | -
MNXR24544_i | a (R)-3-hydroxylignoceroyl-[acp] <=> a trans-tetracos-2-enoyl-[acp] + H2O | intracellular | 2.3.1.- | - | -
MNXR24494_i | a (R)-3-hydroxyarachidoyl-[acp] <=> a trans-eicos-2-enoyl-[acp] + H2O | intracellular | 2.3.1.- | - | -
MNXR20567_i | H(+) + N-acetyl-D-glucosamine 6-phosphate + ADP <=> N-acetyl-beta-D-glucosamine + ATP | intracellular | 2.7.1.59 | MetaCyc_GHX7_725_MONOMER | -
MNXR61838_i | ATP + double-stranded DNA <=> a negatively supercoiled DNA + ADP + phosphate | intracellular | 5.99.1.3 | MetaCyc_GHX7_1056_MONOMER or MetaCyc_GHX7_1512_MONOMER | -
MNXR20040_i | a negatively supercoiled DNA <=> a relaxed DNA | intracellular | 5.99.1.2 | MetaCyc_GHX7_1465_MONOMER or MetaCyc_GHX7_1467_MONOMER or MetaCyc_GHX7_1010_MONOMER | -
MNXR37040_i: beta-Lactamhydrolase | beta-lactam + H2O <=> a substituted β-amino acid | intracellular | 3.5.2.6 | MetaCyc_GHX7_33_MONOMER or MetaCyc_GHX7_845_MONOMER | -
BIOMASS_REACTION | glycine + L-tyrosine zwitterion + L-aspartate(1-) + L-lysinium(1+) + L-threonine zwitterion + L-isoleucine zwitterion + L-leucine zwitterion + L-valine zwitterion + L-argininium(1+) + L-asparagine zwitterion + glutamate(1-) + L-glutamine zwitterion + L-proline + L-histidine zwitterion + L-alanine zwitterion + L-serine + L-cysteine zwitterion + L-methionine zwitterion + L-phenylalanine + L-tryptophan zwitterion + AMP + GMP(3-) + CMP + UMP(2-) + dAMP + dGMP(2-) + dCMP(2-) + dTMP + glycogen + ATP => ADP + phosphate + biomass | biomass | - | - | -
MNXR37110_i | ATP + an N10-formyl-tetrahydrofolate + L-glutamate <=> ADP + an N10-formyl-tetrahydrofolate + phosphate | intracellular | 6.3.2.17 | - | -
MNXR37935_i | a 5,10-methylene-tetrahydrofolate + ATP + L-glutamate <=> a 5,10-methylene-tetrahydrofolate + ADP + phosphate | intracellular | 6.3.2.17 | - | -
MNXR19827_i | polypeptide <=> 2 polypeptide | intracellular | 3.4.11.-, 3.4.11.2, 3.4.21.- | MetaCyc_GHX7_699_MONOMER or MetaCyc_GHX7_1521_MONOMER | -
MNXR63848_i | H2O + beta-D-fructofuranoside <=> beta-D-fructofuranose + beta-D-fructofuranoside | intracellular | 3.2.1.26 | MetaCyc_GHX7_1810_MONOMER | -